One subsystem of 861.5 (emmamglass/PATHGENN), a genome-scale metabolic model of Fusobacterium ulcerans: 9 reactions and 13 genes.
The model file names no subsystems; reactions are grouped by the subsystem or pathway that their identifiers have in BiGG, VMH, KEGG or MetaCyc, so a group may be only a fragment of its pathway.
The model names genes by KEGG entries, such as bts:Btus_1991. These are probably homologs, not this organism's own genes.

- Glycolate + O2 → Glyoxalate + H2O2 in the cytosol. (S)-2-Hydroxy-Acid Oxidase (EC 1.1.3.15), encoded by bts:Btus_1991 or sted:SPTER_04230.
- NADP + Glycolate ⇌ NADPH + Glyoxalate + H+ in the cytosol. Glyoxylate Reductase (Nadp+) (EC 1.1.1.26, 1.1.1.79), encoded by halu:HUG12_08345.
- 4-Hydroxy-2-oxoglutarate ⇌ Pyruvate + Glyoxalate in the cytosol. 2-Keto-4-Hydroxyglutaric Aldolase (EC 4.1.3.16, 4.1.3.42), encoded by ful:C4N20_08820 or ful:C4N20_11185.
- NAD + Glycolate ⇌ NADH + Glyoxalate + H+ in the cytosol. Glycolate dehydrogenase (NAD) (EC 1.1.1.26, 1.1.1.29, 1.1.99.14), encoded by ful:C4N20_09855.
- H2O + 10-Formyltetrahydrofolate ⇌ Formate + H+ + Tetrahydrofolate in the cytosol. Formyltetrahydrofolate Hydrolase (EC 3.5.1.10), encoded by hae:halTADL_3051.
- NAD + Formate → NADH + CO2 in the cytosol. Nad+ Oxidoreductase (EC 1.17.1.9, 1.2.1.2), encoded by hth:HTH_1680 or mkc:kam1_1224 or tos:Theos_1375.
- NADP + Glycerate ⇌ Tartronate semialdehyde + NADPH + H+ in the cytosol. (R)-Glycerate:NADP+ oxidoreductase (EC 1.1.1.60), encoded by thl:TEH_05280.
- NAD + Glycerate ⇌ NADH + H+ + Tartronate semialdehyde in the cytosol. 2-Hydroxy-3-Oxopropionate Reductase (EC 1.1.1.60), encoded by thl:TEH_05280.
- (R)-3-Hydroxybutanoyl-CoA ⇌ H2O + Crotonyl-CoA in the cytosol. (3R)-3-Hydroxybutanoyl-CoA hydro-lyase (EC 4.2.1.55), encoded by ful:C4N20_13620 or ful:C4N20_10240.

Subsystem: Glyoxylate and dicarboxylate metabolism